Alanine and Aspartate Metabolism in an organism or community that the file does not name
Subsystem of B_caccae (behzadk/ParaGEM), a genome-scale metabolic model of an organism or community that the file does not name. It holds 8 reactions and 12 genes.
The model file names no subsystems; reactions are grouped by the subsystem or pathway that their identifiers have in BiGG, VMH, KEGG or MetaCyc, so a group may be only a fragment of its pathway.

1. Alanine racemase (ALAR), EC 5.1.1.1
   L-Alanine <-> D-Alanine  (cytosol)
   Genes: EDM21032_1

2. L-alanine transaminase (ALATA_L), EC 2.6.1.2
   2-Oxoglutarate + L-Alanine <-> L-Glutamate + Pyruvate  (cytosol)
   Genes: EDM20219_1

3. Aspartate transaminase (ASPTA), EC 2.6.1.1
   2-Oxoglutarate + L-Aspartate <-> L-Glutamate + Oxaloacetate  (cytosol)
   Genes: EDM19084_1 or EDM20219_1 or EDM20467_1 or EDM20902_1 or EDM22064_1 or EDM22572_1

4. L-asparaginase (ASNNpp), EC 3.5.1.38
   L-Asparagine + H2O -> L-Aspartate + Ammonium  (periplasm)
   Genes: EDM21806_1 or EDM22045_1

5. L-asparaginase (ASNN), EC 3.5.1.38
   L-Asparagine + H2O -> L-Aspartate + Ammonium  (cytosol)
   Genes: EDM21806_1 or EDM22045_1

6. Asparagine synthase (glutamine-hydrolysing) (ASNS1), EC 6.3.5.4
   L-Aspartate + ATP + L-Glutamine + H2O -> AMP + L-Asparagine + L-Glutamate + H+ + Diphosphate  (cytosol)
   Genes: EDM22069_1

7. Asparagine synthetase (ASNS2), EC 6.3.1.1
   L-Aspartate + ATP + Ammonium -> AMP + L-Asparagine + H+ + Diphosphate  (cytosol)
   Genes: EDM19805_1

8. L-aspartase (ASPT), EC 4.3.1.1
   L-Aspartate -> Fumarate + Ammonium  (cytosol)
   Genes: EDM21808_1